GCA_002925905.1 (dienerlab/2026_strain_course): m-cresol degradation
Organism: an organism or community that the file does not name
9 reactions and 20 genes.

1. 4-Hydroxybenzaldehyde:NADP+ oxidoreductase (rxn00958_c0), EC 1.2.1.96
   H2O + NADP + p-Hydroxybenzaldehyde <-> 2 H+ + NADPH + 4-Hydroxybenzoate  (cytosol)
   Genes: PRDB01000001_1_1227 or PRDB01000001_1_718 or PRDB01000001_1_760 or PRDB01000001_1_866 or PRDB01000001_1_880 or PRDB01000002_1_49 or PRDB01000005_1_69 or PRDB01000006_1_224 or PRDB01000007_1_26 or PRDB01000007_1_68 or PRDB01000007_1_75 or PRDB01000008_1_181 or PRDB01000011_1_191
   KEGG R01294; MetaNetX MNXR106904

2. 3-hydroxybenzoate,NADH:oxygen oxidoreductase (6-hydroxylating) (rxn01884_c0), EC 1.14.13.24
   H+ + O2 + NADH + 3-Hydroxybenzoate -> H2O + NAD + Gentisate  (cytosol)
   Genes: PRDB01000009_1_209
   KEGG R02589; MetaNetX MNXR107599

3. Phenylethylalcohol:NAD+ oxidoreductase (rxn01902_c0), EC 1.1.1.1
   NAD + 2-phenylethanol <-> H+ + NADH + alpha-Tolualdehyde  (cytosol)
   Genes: PRDB01000001_1_326 or PRDB01000002_1_223 or PRDB01000007_1_140 or PRDB01000007_1_37 or PRDB01000014_1_155 or PRDB01000020_1_113
   KEGG R02611; MetaNetX MNXR95722

4. 4-Hydroxyphenylethanol:NAD+ oxidoreductase (rxn02996_c0), EC 1.1.1.1
   NAD + Tyrosol <-> H+ + NADH + 4-Hydroxyphenylacetaldehyde  (cytosol)
   Genes: PRDB01000001_1_326 or PRDB01000002_1_223 or PRDB01000007_1_140 or PRDB01000007_1_37 or PRDB01000014_1_155 or PRDB01000020_1_113
   KEGG R04304; MetaNetX MNXR108795

5. p-Methylbenzaldehyde:NADP+ oxidoreductase (rxn03601_c0), EC 1.2.1.28
   H2O + NADP + p-Tolualdehyde <-> 2 H+ + NADPH + Toluate  (cytosol)
   KEGG R05289; MetaNetX MNXR109459

6. Benzaldehyde dehydrogenase (rxn12782_c0), EC 1.2.1.28
   H2O + NAD + p-Tolualdehyde <-> 2 H+ + NADH + Toluate  (cytosol)
   MetaNetX MNXR95031

7. rxn03934 (rxn03934_c0), EC 1.2.1.28
   H2O + NADP + o-Tolualdehyde <-> 2 H+ + NADPH + o-Toluate  (cytosol)
   KEGG R05663; MetaNetX MNXR109745

8. rxn03935 (rxn03935_c0), EC 1.2.1.28
   H2O + NADP + m-Tolualdehyde <-> 2 H+ + NADPH + m-toluate  (cytosol)
   KEGG R05664; MetaNetX MNXR109746

9. Benzaldehyde dehydrogenase (rxn12781_c0), EC 1.2.1.28
   H2O + NAD + m-Tolualdehyde <-> 2 H+ + NADH + m-toluate  (cytosol)
   MetaNetX MNXR94915